Synthesis and degradation of ketone bodies in Methanobacterium sp. (strain AL-21)
Subsystem of Path2Models BMID000000141961, a genome-scale metabolic model of Methanobacterium sp. (strain AL-21). It holds 2 reactions and 2 genes.
The model assigns no subsystems; reactions are grouped by the KEGG pathway of their KEGG reaction, so a group may be only a fragment of its pathway. Arrows are two-way because the pipeline did not curate directions.

1. acetyl-CoA:acetoacetyl-CoA C-acetyltransferase (thioester-hydrolysing, carboxymethyl-forming), EC 2.3.3.10, 4.1.3.5
   H(+) + CoA + (3S)-3-hydroxy-3-methylglutaryl-CoA(5-) ⇌ acetoacetyl-CoA(4-) + H2O + acetyl-CoA(4-)  (intracellular)
   Genes: Metbo_1378

2. Acetyl-CoA:acetyl-CoA C-acetyltransferase, EC 2.3.1.16, 2.3.1.9
   CoA + acetoacetyl-CoA(4-) ⇌ 2 acetyl-CoA(4-)  (intracellular)
   Genes: Metbo_1377